Pathway: Folate biosynthesis - Wolbachia endosymbiont of Drosophila santomea
KEGG pathway wer00790
Organism: Wolbachia endosymbiont of Drosophila santomea (Prokaryotes > Bacteria > Alphaproteobacteria > Wolbachia)
The steps and any description are KEGG's general ones. This genome's genes are matched to them by orthology.
Only part of this genome's gene assignments is listed here.
Class: Metabolism > Metabolism of cofactors and vitamins

[Tetrahydrofolate biosynthesis, mediated by ribA and trpF, GTP => THF (module M00840, partly present)]
1) GTP => 2,5-Diamino-6-(5-phospho-D-ribosylamino)pyrimidin-4(3H)-one. GTP + 4 H2O <=> Formate + 2,5-Diamino-6-(5-phospho-D-ribosylamino)pyrimidin-4(3H)-one + 2 Orthophosphate (R00425, EC 3.5.4.25). Catalysed by GTP cyclohydrolase II: ribA (wSan_00030).
2) 2,5-Diamino-6-(5-phospho-D-ribosylamino)pyrimidin-4(3H)-one => Dihydroneopterin phosphate. Reaction R11072.
3) Dihydroneopterin phosphate => 7,8-Dihydroneopterin. Reaction R04621.
4) 7,8-Dihydroneopterin => 6-(Hydroxymethyl)-7,8-dihydropterin. 7,8-Dihydroneopterin <=> Glycolaldehyde + 6-(Hydroxymethyl)-7,8-dihydropterin (R03504, EC 4.1.2.25). Catalysed by 7,8-dihydroneopterin aldolase/epimerase/oxygenase: folB (wSan_06030).
5) 6-(Hydroxymethyl)-7,8-dihydropterin => 6-Hydroxymethyl-7,8-dihydropterin diphosphate. ATP + 6-(Hydroxymethyl)-7,8-dihydropterin <=> AMP + 6-Hydroxymethyl-7,8-dihydropterin diphosphate (R03503, EC 2.7.6.3). Catalysed by 2-amino-4-hydroxy-6-hydroxymethyldihydropteridine diphosphokinase / dihydropteroate synthase: folKP (wSan_06040).
6) From the product of step 4: 6-(Hydroxymethyl)-7,8-dihydropterin => Dihydropteroate. 6-(Hydroxymethyl)-7,8-dihydropterin + 4-Aminobenzoate <=> Dihydropteroate + H2O (R03066, EC 2.5.1.15). Catalysed by 2-amino-4-hydroxy-6-hydroxymethyldihydropteridine diphosphokinase / dihydropteroate synthase: folKP.
7) From the product of step 5: 6-Hydroxymethyl-7,8-dihydropterin diphosphate => Dihydropteroate. 6-Hydroxymethyl-7,8-dihydropterin diphosphate + 4-Aminobenzoate <=> Diphosphate + Dihydropteroate (R03067, EC 2.5.1.15). Catalysed by 2-amino-4-hydroxy-6-hydroxymethyldihydropteridine diphosphokinase / dihydropteroate synthase: folKP.
8) Dihydropteroate => Dihydrofolate. ATP + Dihydropteroate + L-Glutamate <=> ADP + Orthophosphate + Dihydrofolate (R02237, EC 6.3.2.12, 6.3.2.17). Catalysed by dihydrofolate synthase / folylpolyglutamate synthase: folC (wSan_07470).
9) Dihydrofolate <=> Tetrahydrofolate. Tetrahydrofolate + NAD+ <=> Dihydrofolate + NADH + H+ (R00936, EC 1.5.1.3). Catalysed by dihydrofolate reductase: folA (wSan_06050). Alternatively: Tetrahydrofolate + NADP+ <=> Dihydrofolate + NADPH + H+ (R00939, EC 1.5.1.3). Catalysed by dihydrofolate reductase: folA.

[Further reactions]
7,8-Dihydroneopterin => 7,8-Dihydroxanthopterin. 7,8-Dihydroneopterin + Oxygen <=> 7,8-Dihydroxanthopterin + Formate + Glycolaldehyde (R11037, EC 1.13.11.81). Catalysed by 7,8-dihydroneopterin aldolase/epimerase/oxygenase: folB.
7,8-Dihydroneopterin <=> 7,8-Dihydromonapterin (R11073, EC 5.1.99.8). Catalysed by 7,8-dihydroneopterin aldolase/epimerase/oxygenase: folB.
Dihydrofolate <=> Folate. Dihydrofolate + NAD+ <=> Folate + NADH + H+ (R02235, EC 1.5.1.3). Catalysed by dihydrofolate reductase: folA.
Folate => Tetrahydrofolate. Tetrahydrofolate + 2 NAD+ <=> Folate + 2 NADH + 2 H+ (R00937, EC 1.5.1.3). Catalysed by dihydrofolate reductase: folA.
Tetrahydrofolate <=> THF-L-glutamate. ATP + Tetrahydrofolate + L-Glutamate <=> ADP + Orthophosphate + THF-L-glutamate (R00942, EC 6.3.2.17). Catalysed by dihydrofolate synthase / folylpolyglutamate synthase: folC.
Folate => Tetrahydrofolate. Tetrahydrofolate + 2 NADP+ <=> Folate + 2 NADPH + 2 H+ (R00940, EC 1.5.1.3). Catalysed by dihydrofolate reductase: folA.
Dihydrofolate <=> Folate. Dihydrofolate + NADP+ <=> Folate + NADPH + H+ (R02236, EC 1.5.1.3). Catalysed by dihydrofolate reductase: folA.
7,8-Dihydrobiopterin => Tetrahydrobiopterin. Tetrahydrobiopterin + NADP+ <=> 7,8-Dihydrobiopterin + NADPH + H+ (R11765, EC 1.5.1.3). Catalysed by dihydrofolate reductase: folA.
THF-polyglutamate <=> THF-polyglutamate. ATP + THF-polyglutamate(n) + L-Glutamate <=> ADP + Orthophosphate + THF-polyglutamate(n+1) (R04241, EC 6.3.2.17). Catalysed by dihydrofolate synthase / folylpolyglutamate synthase: folC.
